leukotriene biosynthesis in an organism or community that the file does not name
Subsystem of metacyc_16_0_correct_with_REVERSE (sthiele/pyasp), a genome-scale metabolic model of an organism or community that the file does not name. It holds 6 reactions.
The model file names no subsystems; reactions are grouped by the subsystem or pathway that their identifiers have in BiGG, VMH, KEGG or MetaCyc, so a group may be only a fragment of its pathway.

1. 5delta-lipoxygenase
   oxygen: O2 + arachidonate: C20H31O2 -> (6E,8Z,11Z,14Z)-(5s)-5-hydroperoxycosa-6,8,11,14-tetraenoate: C20H31O4  (CCO-CYTOSOL)

2. (6E,8Z,11Z,14Z)-(5S)-5-hydroperoxyicosa-6,8,11,14-tetraenoate dehydratase
   (6E,8Z,11Z,14Z)-(5s)-5-hydroperoxycosa-6,8,11,14-tetraenoate: C20H31O4 -> leukotriene A4: C20H29O3 + H2O: H2O  (CCO-CYTOSOL)

3. (7E,9E,11Z,14Z)-(5S,6S)-5,6-Epoxyicosa-7,9,11,14-tetraenoate
   leukotriene A4: C20H29O3 + H2O: H2O -> leukotriene B4: C20H31O4  (CCO-CYTOSOL)

4. (7E,9E,11Z,14Z)-(5S,6S)-5,6-Epoxyicosa-7,9,11,14-
   leukotriene A4: C20H29O3 + glutathione: C10H16N3O6S -> leukotriene-C4: C30H45N3O9S  (CCO-CYTOSOL)

5. leukotriene-C4 gamma-glutamyl transferase
   leukotriene-C4: C30H45N3O9S + a standard alpha amino acid: -> a 5-L-glutamyl-L-amino acid: + leukotriene-D4: C25H39N2O6S  (CCO-CYTOSOL)

6. rxn03427
   leukotriene-D4: C25H39N2O6S + H2O: H2O -> glycine: C2H5NO2 + leukotriene-E4: C23H36NO5S  (CCO-CYTOSOL)